One subsystem of Shewanella_oneidensis_MR-1_SEED_model (yw595/SEED), a genome-scale metabolic model of Shewanella oneidensis: 5 reactions and 4 genes.
The model file names no subsystems; reactions are grouped by the subsystem or pathway that their identifiers have in BiGG, VMH, KEGG or MetaCyc, so a group may be only a fragment of its pathway.

1. D-Fructose-1,6-bisphosphate D-glyceraldehyde-3-phosphate-lyase, EC 4.1.2.13
   D-fructose-1,6-bisphosphate <=> Glycerone-phosphate + Glyceraldehyde3-phosphate  (cytosol)
   Genes: peg.847

2. D-Fructose-1,6-bisphosphate 1-phosphohydrolase, EC 3.1.3.11
   H2O + D-fructose-1,6-bisphosphate => Phosphate + H+ + D-fructose-6-phosphate  (cytosol)
   Genes: peg.3586

3. S-(hydroxymethyl)glutathione dehydrogenase, EC 1.1.1.284
   NAD + S-(Hydroxymethyl)glutathione => NADH + H+ + S-Formylglutathione  (cytosol)
   Genes: peg.1843orpeg.4421

4. S-Formylglutathione hydrolase, EC 3.1.2.12
   H2O + S-Formylglutathione <=> GSH + Formate + H+  (cytosol)
   Genes: peg.1844

5. S-(hydroxymethyl)glutathione synthase, EC 4.4.1.22
   GSH + Formaldehyde <=> S-(Hydroxymethyl)glutathione  (cytosol)
   Genes: unknown gene

Subsystem: Methane metabolism